Propanoate metabolism - Corynebacterium sp. 21KM1197
KEGG pathway corm00640
Organism: Corynebacterium sp. 21KM1197
Projected from a reference pathway through KEGG orthologs, so not all of it need apply to this organism.
Only part of this genome's gene assignments is listed here.
Class: Metabolism > Carbohydrate metabolism

Reactions:
* (2S,3R)-3-Hydroxybutane-1,2,3-tricarboxylate <=> Succinate. (2S,3R)-3-Hydroxybutane-1,2,3-tricarboxylate <=> Pyruvate + Succinate (R00409, EC 4.1.3.30). Catalysed by isocitrate/methylisocitrate lyase: aceA (OLW90_04265); methylisocitrate lyase: prpB (OLW90_02415).
* Enzyme N6-(dihydrolipoyl)lysine => Enzyme N6-(lipoyl)lysine. Enzyme N6-(dihydrolipoyl)lysine + NAD+ <=> Enzyme N6-(lipoyl)lysine + NADH + H+ (R07618, EC 1.8.1.4). Catalysed by dihydrolipoyl dehydrogenase: lpdA (OLW90_01150).
